Pathway: Biosynthesis of secondary metabolites - Polaribacter sejongensis (part 2 of 2)
KEGG pathway pun01110
Organism: Polaribacter sejongensis (Prokaryotes > Bacteria > Bacteroidota > Polaribacter)
Derived from the reference map by orthology, which does not show that the pathway is active here.

Further reactions
* D-Fructose 6-phosphate <=> D-Mannose 6-phosphate. D-Mannose 6-phosphate <=> D-Fructose 6-phosphate (R00772, EC 5.3.1.8). Catalysed by mannose-6-phosphate isomerase: NQP51_00770.
* D-Mannose 6-phosphate <=> D-Mannose 1-phosphate (R01818, EC 5.4.2.8). Catalysed by phosphomannomutase: glmM (NQP51_06295).
* D-Glyceraldehyde 3-phosphate + Pyruvate <=> 1-Deoxy-D-xylulose 5-phosphate. Pyruvate + D-Glyceraldehyde 3-phosphate <=> 1-Deoxy-D-xylulose 5-phosphate + CO2 (R05636, EC 2.2.1.7). Catalysed by 1-deoxy-D-xylulose-5-phosphate synthase: dxs (NQP51_12695).
* Anthraniloyl-CoA <=> 2-Methylquinolin-4-ol. Anthraniloyl-CoA + 2 Malonyl-CoA <=> 2-Methylquinolin-4-ol + 3 CO2 + 3 CoA (R12049, EC 2.3.1.-). Catalysed by acyl carrier protein: NQP51_11370, NQP51_11425.
* Indoleglycerol phosphate <=> Indole. Indoleglycerol phosphate <=> Indole + D-Glyceraldehyde 3-phosphate (R02340, EC 4.2.1.20). Catalysed by tryptophan synthase alpha chain: trpA; tryptophan synthase beta chain: trpB.
* L-Methionine <=> S-Adenosyl-L-methionine. Orthophosphate + Diphosphate + S-Adenosyl-L-methionine <=> ATP + L-Methionine + H2O (R00177, EC 2.5.1.6). Catalysed by S-adenosylmethionine synthetase: metK (NQP51_08855).
* Canthaxanthin <=> Phoenicoxanthin. Canthaxanthin + 2 Reduced ferredoxin + H+ + Oxygen <=> Phoenicoxanthin + 2 Oxidized ferredoxin + H2O (R07568, EC 1.14.15.24). Catalysed by beta-carotene 3-hydroxylase: NQP51_04450.
* Phoenicoxanthin <=> Astaxanthin. Phoenicoxanthin + 2 Reduced ferredoxin + H+ + Oxygen <=> Astaxanthin + 2 Oxidized ferredoxin + H2O (R07572, EC 1.14.15.24). Catalysed by beta-carotene 3-hydroxylase: NQP51_04450.
* L-Arogenate <=> L-Phenylalanine. L-Arogenate <=> L-Phenylalanine + H2O + CO2 (R00691, EC 4.2.1.51). Catalysed by prephenate dehydratase: NQP51_14250.
* trans,trans-Farnesyl diphosphate <=> di-trans,poly-cis-Undecaprenyl diphosphate. trans,trans-Farnesyl diphosphate + 8 Isopentenyl diphosphate <=> di-trans,poly-cis-Undecaprenyl diphosphate + 8 Diphosphate (R06447, EC 2.5.1.31). Catalysed by undecaprenyl diphosphate synthase: NQP51_08640.
* trans,trans-Farnesyl diphosphate <=> all-trans-Octaprenyl diphosphate. trans,trans-Farnesyl diphosphate + 5 Isopentenyl diphosphate <=> all-trans-Octaprenyl diphosphate + 5 Diphosphate (R09248, EC 2.5.1.90). Catalysed by octaprenyl-diphosphate synthase: NQP51_15165.
* S-Farnesyl protein <=> Protein C-terminal S-farnesyl-L-cysteine. S-Farnesyl protein + H2O <=> Protein C-terminal S-farnesyl-L-cysteine + Peptide (R09845, EC 3.4.24.84). Catalysed by STE24 endopeptidase: NQP51_02855.
* Acyl-carrier protein + Malonyl-CoA <=> Malonyl-[acyl-carrier protein]. Malonyl-CoA + Acyl-carrier protein <=> CoA + Malonyl-[acyl-carrier protein] (R01626, EC 2.3.1.39). Catalysed by [acyl-carrier-protein] S-malonyltransferase: fabD (NQP51_15740).
* Acetyl-CoA <=> Malonyl-CoA. ATP + Acetyl-CoA + HCO3- <=> ADP + Orthophosphate + Malonyl-CoA (R00742, EC 6.4.1.2). Catalysed by acetyl-CoA carboxylase, biotin carboxylase subunit: accC (NQP51_15000); acetyl-CoA carboxylase carboxyl transferase subunit alpha: NQP51_06765; acetyl-CoA carboxylase carboxyl transferase subunit beta: accD (NQP51_09270); acetyl-CoA carboxylase biotin carboxyl carrier protein: accB (NQP51_14995).
* Acetaldehyde <=> Acetate. Acetaldehyde + NAD+ + H2O <=> Acetate + NADH + H+ (R00710, EC 1.2.1.3). Catalysed by aldehyde dehydrogenase (NAD+): NQP51_08405.
* Acetate <=> Acetyl-CoA. ATP + Acetate + CoA <=> AMP + Diphosphate + Acetyl-CoA (R00235, EC 6.2.1.1). Catalysed by acetyl-CoA synthetase: acs (NQP51_18135).
* Propanoyl-CoA + Acetyl-CoA <=> 2-Methylacetoacetyl-CoA. Propanoyl-CoA + Acetyl-CoA <=> CoA + 2-Methylacetoacetyl-CoA (R00927, EC 2.3.1.16). Catalysed by acetyl-CoA acyltransferase: NQP51_07880.
* cis-beta-D-Glucosyl-2-hydroxycinnamate <=> cis-2-Hydroxycinnamate. cis-beta-D-Glucosyl-2-hydroxycinnamate + H2O <=> cis-2-Hydroxycinnamate + D-Glucose (R04998, EC 3.2.1.21). Catalysed by beta-glucosidase: NQP51_00650, NQP51_00960, bglX (NQP51_06465), NQP51_06470, bglX (NQP51_12715), NQP51_14080, NQP51_14710; beta-glucosidase: NQP51_00925.
* Acetaldehyde <=> Acetate. Acetaldehyde + NADP+ + H2O <=> Acetate + NADPH + H+ (R00711, EC 1.2.1.-). Catalysed by aldehyde dehydrogenase: NQP51_03540, NQP51_18080.
* Malonyl-CoA <=> Dodecanoyl-[acyl-carrier protein]. Malonyl-CoA + Acetyl-CoA <=> Dodecanoyl-[acyl-carrier protein] (R11671). Catalysed by 3-oxoacyl-[acyl-carrier protein] reductase: fabG (NQP51_01790), NQP51_05715, NQP51_07615, NQP51_08020, NQP51_08880; enoyl-[acyl-carrier protein] reductase I: NQP51_06100; [acyl-carrier-protein] S-malonyltransferase: fabD.
* L-Aspartate <=> Oxaloacetate. L-Aspartate + 2-Oxoglutarate <=> Oxaloacetate + L-Glutamate (R00355, EC 2.6.1.1). Catalysed by aspartate aminotransferase: NQP51_03905, NQP51_15880.
* Oxaloacetate <=> Phosphoenolpyruvate. ATP + Oxaloacetate <=> ADP + Phosphoenolpyruvate + CO2 (R00341, EC 4.1.1.49). Catalysed by phosphoenolpyruvate carboxykinase (ATP): pckA (NQP51_05195), pckA (NQP51_14765).
* Pyruvate <=> Phosphoenolpyruvate. ATP + Pyruvate <=> ADP + Phosphoenolpyruvate (R00200, EC 2.7.1.40). Catalysed by pyruvate kinase: pyk (NQP51_11350).
* Pyruvate <=> Acetyl-CoA. Pyruvate + CoA + NAD+ <=> Acetyl-CoA + CO2 + NADH + H+ (R00209, EC 1.2.1.104). Catalysed by pyruvate dehydrogenase E1 component subunit alpha: pdhA (NQP51_07790); pyruvate dehydrogenase E1 component subunit beta: NQP51_14810; dihydrolipoyl dehydrogenase: lpdA; pyruvate dehydrogenase E2 component (dihydrolipoyllysine-residue acetyltransferase): NQP51_07795.
* Sinapyl alcohol <=> Syringyl lignin (R03919, EC 1.11.1.21). Catalysed by catalase-peroxidase: katG (NQP51_07835).
* L-Tyrosine <=> 3-(4-Hydroxyphenyl)pyruvate. L-Tyrosine + 2-Oxoglutarate <=> 3-(4-Hydroxyphenyl)pyruvate + L-Glutamate (R00734, EC 2.6.1.1, 2.6.1.9). Catalysed by aspartate aminotransferase: NQP51_03905, NQP51_15880; histidinol-phosphate aminotransferase: hisC.
* Coniferyl alcohol <=> Guaiacyl lignin (R02596, EC 1.11.1.21). Catalysed by catalase-peroxidase: katG.
* 4-Coumaryl alcohol <=> p-Hydroxyphenyl lignin (R04007, EC 1.11.1.21). Catalysed by catalase-peroxidase: katG.
* all-trans-Neurosporene <=> beta-Zeacarotene (R04801, EC 5.5.1.19). Catalysed by lycopene beta-cyclase: NQP51_04445.
* Dimethylallyl diphosphate <=> tRNA containing 6-isopentenyladenosine. Dimethylallyl diphosphate + tRNA adenine <=> Diphosphate + tRNA containing 6-isopentenyladenosine (R01122, EC 2.5.1.75). Catalysed by tRNA dimethylallyltransferase: miaA (NQP51_01520).
* Menaquinone <=> Menaquinol. Menaquinone + H+ + NADH <=> Menaquinol + NAD+ (R02964, EC 1.6.5.2). Catalysed by NAD(P)H dehydrogenase (quinone): NQP51_02675.
* Phylloquinol <=> Phylloquinone. Phylloquinone + NADH + H+ <=> Phylloquinol + NAD+ (R03816, EC 1.6.5.2). Catalysed by NAD(P)H dehydrogenase (quinone): NQP51_02675.
* (S)-2-Acetolactate <=> (R)-Acetoin. (S)-2-Acetolactate <=> (R)-Acetoin + CO2 (R02948, EC 4.1.1.5). Catalysed by acetolactate decarboxylase: budA (NQP51_02230).
* 2-Oxoglutarate <=> Succinyl-CoA. 2-Oxoglutarate + CoA + NAD+ <=> Succinyl-CoA + CO2 + NADH + H+ (R08549, EC 1.2.1.105). Catalysed by 2-oxoglutarate dehydrogenase E1 component: NQP51_08390; dihydrolipoyl dehydrogenase: lpdA; 2-oxoglutarate dehydrogenase E2 component (dihydrolipoamide succinyltransferase): NQP51_00130, odhB (NQP51_08395).
* L-Glutamate <=> 2-Oxoglutarate. 2 L-Glutamate + NADP+ <=> L-Glutamine + 2-Oxoglutarate + NADPH + H+ (R00114, EC 1.4.1.13). Catalysed by glutamate synthase (NADPH) large chain: gltB (NQP51_08365); glutamate synthase (NADPH) small chain: NQP51_08370.
* L-Glutamate <=> L-Glutamyl 5-phosphate. ATP + L-Glutamate <=> ADP + L-Glutamyl 5-phosphate (R00239, EC 2.7.2.11). Catalysed by glutamate 5-kinase: proB (NQP51_04390), proB (NQP51_09355).
* N-Acetyl-L-glutamate <=> N-Acetyl-L-glutamate 5-phosphate. ATP + N-Acetyl-L-glutamate <=> ADP + N-Acetyl-L-glutamate 5-phosphate (R02649, EC 2.7.2.8). Catalysed by acetylglutamate kinase: argB (NQP51_04400).
* Uroporphyrinogen I <=> Coproporphyrinogen I. Uroporphyrinogen I <=> Coproporphyrinogen I + 4 CO2 (R04972, EC 4.1.1.37). Catalysed by uroporphyrinogen decarboxylase: hemE.
* Protoporphyrin <=> Magnesium protoporphyrin. ATP + Protoporphyrin + Magnesium cation + H2O <=> ADP + Orthophosphate + Magnesium protoporphyrin + 2 H+ (R03877, EC 6.6.1.1). Catalysed by magnesium chelatase subunit I: NQP51_07390.
* Heme <=> Heme O. Heme + H2O + trans,trans-Farnesyl diphosphate <=> Heme O + Diphosphate (R07411, EC 2.5.1.141). Catalysed by heme o synthase: cyoE (NQP51_10660).
* Heme O <=> Heme A. Heme O + H2O + 2 Acceptor <=> Heme A + 2 Reduced acceptor (R07412, EC 1.17.99.9). Catalysed by heme a synthase: NQP51_12645.
* 3-Phospho-D-glycerate <=> 3-Phospho-D-glyceroyl phosphate. ATP + 3-Phospho-D-glycerate <=> ADP + 3-Phospho-D-glyceroyl phosphate (R01512, EC 2.7.2.3). Catalysed by phosphoglycerate kinase: NQP51_12530.
* 3-Phospho-D-glycerate <=> 3-Phosphonooxypyruvate. 3-Phospho-D-glycerate + NAD+ <=> 3-Phosphonooxypyruvate + NADH + H+ (R01513, EC 1.1.1.95). Catalysed by D-3-phosphoglycerate dehydrogenase / 2-oxoglutarate reductase: NQP51_01575, serA (NQP51_07680), NQP51_11640.
* L-Serine <=> Pyruvate. L-Serine <=> Pyruvate + Ammonia (R00220, EC 4.3.1.17, 4.3.1.19). Catalysed by L-serine dehydratase: NQP51_07535; threonine dehydratase: ilvA (NQP51_10050).
* O-Phospho-L-serine <=> 3-Phosphonooxypyruvate. O-Phospho-L-serine + 2-Oxoglutarate <=> 3-Phosphonooxypyruvate + L-Glutamate (R04173, EC 2.6.1.52). Catalysed by phosphoserine aminotransferase: serC (NQP51_01580).
* L-Serine <=> L-Cysteine. L-Serine + Hydrogen sulfide <=> L-Cysteine + H2O (R00891, EC 4.2.1.22). Catalysed by cystathionine beta-synthase: NQP51_05280.
* L-Serine <=> L-Cystathionine. L-Serine + L-Homocysteine <=> L-Cystathionine + H2O (R01290, EC 4.2.1.22). Catalysed by cystathionine beta-synthase: NQP51_05280.
* L-Cystathionine <=> L-Homocysteine. L-Cystathionine + H2O <=> L-Homocysteine + Ammonia + Pyruvate (R01286, EC 4.4.1.13). Catalysed by cysteine-S-conjugate beta-lyase: NQP51_05200, NQP51_13510.
* L-Homocysteine <=> L-Methionine. 5-Methyltetrahydrofolate + L-Homocysteine <=> Tetrahydrofolate + L-Methionine (R00946, EC 2.1.1.13). Catalysed by 5-methyltetrahydrofolate--homocysteine methyltransferase: metH (NQP51_08760), NQP51_08770.
* 2-(2'-Methylthio)ethylmalic acid <=> 3-(2'-Methylthio)ethylmalic acid (R08620, EC 4.2.1.170). Catalysed by 3-isopropylmalate/(R)-2-methylmalate dehydratase large subunit: leuC.
* 2-Oxo-5-methylthiopentanoic acid <=> Homomethionine. 2-Oxo-5-methylthiopentanoic acid + L-Amino acid <=> Homomethionine + 2-Oxo acid (R08622, EC 2.6.1.-). Catalysed by branched-chain amino acid aminotransferase: NQP51_09815, NQP51_17525.
* L-Homocysteine <=> L-Methionine. 5-Methyltetrahydropteroyltri-L-glutamate + L-Homocysteine <=> Tetrahydropteroyltri-L-glutamate + L-Methionine (R04405, EC 2.1.1.14). Catalysed by 5-methyltetrahydropteroyltriglutamate--homocysteine methyltransferase: metE (NQP51_07560).
* D-Glycerate <=> 2-Phospho-D-glycerate. D-Glycerate + ATP <=> 2-Phospho-D-glycerate + ADP (R08572, EC 2.7.1.165). Catalysed by glycerate 2-kinase: NQP51_08535.
* 2-Phospho-D-glycerate <=> Phosphoenolpyruvate. 2-Phospho-D-glycerate <=> Phosphoenolpyruvate + H2O (R00658, EC 4.2.1.11). Catalysed by enolase 1/2/3: eno (NQP51_16515).
* 2-Phospho-D-glycerate <=> 3-Phospho-D-glycerate (R01518, EC 5.4.2.12). Catalysed by 2,3-bisphosphoglycerate-independent phosphoglycerate mutase: gpmI (NQP51_13850).
* Ammonia <=> L-Glutamine. L-Glutamine + H2O <=> L-Glutamate + Ammonia (R00256, EC 3.5.1.2, 6.3.5.5). Catalysed by glutaminase: NQP51_15915; carbamoyl-phosphate synthase large subunit: carB; carbamoyl-phosphate synthase small subunit: carA.
* L-Proline <=> (S)-1-Pyrroline-5-carboxylate. L-Proline + NAD+ <=> (S)-1-Pyrroline-5-carboxylate + NADH + H+ (R01248, EC 1.5.1.2). Catalysed by pyrroline-5-carboxylate reductase: proC (NQP51_04375), proC (NQP51_09350).
* L-Proline <=> (S)-1-Pyrroline-5-carboxylate. L-Proline + NADP+ <=> (S)-1-Pyrroline-5-carboxylate + NADPH + H+ (R01251, EC 1.5.1.2). Catalysed by pyrroline-5-carboxylate reductase: proC.
* L-Proline <=> (S)-1-Pyrroline-5-carboxylate. L-Proline + Quinone <=> (S)-1-Pyrroline-5-carboxylate + Hydroquinone (R01253, EC 1.5.5.2). Catalysed by proline dehydrogenase: NQP51_03710.
* Links D-Glyceraldehyde and D-Glycerate. D-Glyceraldehyde + NAD+ + H2O <=> D-Glycerate + NADH + H+ (R01752, EC 1.2.1.3). Catalysed by aldehyde dehydrogenase (NAD+): NQP51_08405.
* CDP-diacylglycerol <=> Phosphatidylserine. CDP-diacylglycerol + L-Serine <=> CMP + Phosphatidylserine (R01800, EC 2.7.8.8). Catalysed by CDP-diacylglycerol---serine O-phosphatidyltransferase: NQP51_04835.
* Phosphatidylserine <=> Phosphatidylethanolamine. Phosphatidylserine <=> Phosphatidylethanolamine + CO2 (R02055, EC 4.1.1.65). Catalysed by phosphatidylserine decarboxylase: NQP51_07420.
* Phosphatidate <=> CDP-diacylglycerol. CTP + Phosphatidate <=> Diphosphate + CDP-diacylglycerol (R01799, EC 2.7.7.41). Catalysed by phosphatidate cytidylyltransferase: NQP51_07425.
* Phosphatidate <=> 1-Acyl-sn-glycerol 3-phosphate. Phosphatidate + CoA <=> 1-Acyl-sn-glycerol 3-phosphate + Acyl-CoA (R02241, EC 2.3.1.51). Catalysed by 1-acyl-sn-glycerol-3-phosphate acyltransferase: NQP51_12460, NQP51_12960.
* 1,2-Diacyl-sn-glycerol <=> Phosphatidate. ATP + 1,2-Diacyl-sn-glycerol <=> ADP + Phosphatidate (R02240, EC 2.7.1.107). Catalysed by diacylglycerol kinase (ATP): NQP51_05685.
* ADP <=> ATP. ATP + NDP <=> ADP + Nucleoside triphosphate (R00331, EC 2.7.4.6). Catalysed by nucleoside-diphosphate kinase: NQP51_04065.
* L-Ornithine <=> L-Glutamate 5-semialdehyde. L-Ornithine + 2-Oxoglutarate <=> L-Glutamate 5-semialdehyde + L-Glutamate (R00667, EC 2.6.1.13). Catalysed by ornithine--oxo-acid transaminase: rocD (NQP51_00120).
* L-Glutamate 5-semialdehyde <=> L-Glutamyl 5-phosphate. L-Glutamate 5-semialdehyde + Orthophosphate + NADP+ <=> L-Glutamyl 5-phosphate + NADPH + H+ (R03313, EC 1.2.1.41). Catalysed by glutamate-5-semialdehyde dehydrogenase: NQP51_04385, NQP51_09360.
* N-Acetyl-L-glutamate 5-semialdehyde <=> N-Acetyl-L-glutamate 5-phosphate. N-Acetyl-L-glutamate 5-semialdehyde + Orthophosphate + NADP+ <=> N-Acetyl-L-glutamate 5-phosphate + NADPH + H+ (R03443, EC 1.2.1.38). Catalysed by N-acetyl-gamma-glutamyl-phosphate reductase: argC (NQP51_04370).
* sn-Glycerol 3-phosphate <=> Glycerone phosphate. sn-Glycerol 3-phosphate + NAD+ <=> Glycerone phosphate + NADH + H+ (R00842, EC 1.1.1.94). Catalysed by glycerol-3-phosphate dehydrogenase (NAD(P)+): NQP51_11825.
* sn-Glycerol 3-phosphate <=> Glycerone phosphate. sn-Glycerol 3-phosphate + NADP+ <=> Glycerone phosphate + NADPH + H+ (R00844, EC 1.1.1.94). Catalysed by glycerol-3-phosphate dehydrogenase (NAD(P)+): NQP51_11825.
* sn-Glycerol 3-phosphate <=> Glycerone phosphate. sn-Glycerol 3-phosphate + FAD <=> Glycerone phosphate + FADH2 (R00848, EC 1.1.5.3). Catalysed by glycerol-3-phosphate dehydrogenase: NQP51_11845.
* D-Ribulose 5-phosphate <=> D-Xylulose 5-phosphate (R01529, EC 5.1.3.1). Catalysed by ribulose-phosphate 3-epimerase: rpe (NQP51_14555).
* 2-Polyprenyl-6-methoxy-1,4-benzoquinone <=> 2-Polyprenyl-3-methyl-6-methoxy-1,4-benzoquinone. 2-Polyprenyl-6-methoxy-1,4-benzoquinone + S-Adenosyl-L-methionine <=> 2-Polyprenyl-3-methyl-6-methoxy-1,4-benzoquinone + S-Adenosyl-L-homocysteine (R08774). Catalysed by demethylmenaquinone methyltransferase / 2-methoxy-6-polyprenyl-1,4-benzoquinol methylase: ubiE.
* D-Fructose 6-phosphate <=> D-Fructose 1,6-bisphosphate. ATP + D-Fructose 6-phosphate <=> ADP + D-Fructose 1,6-bisphosphate (R00756, EC 2.7.1.11). Catalysed by 6-phosphofructokinase 1: pfkA (NQP51_05520); 6-phosphofructokinase 2: NQP51_06085; ATP-dependent phosphofructokinase / diphosphate-dependent phosphofructokinase: NQP51_00385.
* D-Fructose 1,6-bisphosphate <=> Glycerone phosphate + D-Glyceraldehyde 3-phosphate (R01068, EC 4.1.2.13). Catalysed by fructose-bisphosphate aldolase, class II: fbaA (NQP51_09265).
* D-Glyceraldehyde 3-phosphate <=> Glycerone phosphate (R01015, EC 5.3.1.1). Catalysed by triosephosphate isomerase (TIM): tpiA (NQP51_15395).
* D-Glyceraldehyde 3-phosphate <=> 3-Phospho-D-glyceroyl phosphate. D-Glyceraldehyde 3-phosphate + Orthophosphate + NAD+ <=> 3-Phospho-D-glyceroyl phosphate + NADH + H+ (R01061, EC 1.2.1.12). Catalysed by glyceraldehyde 3-phosphate dehydrogenase (phosphorylating): NQP51_00070, gap (NQP51_05515).
* D-Glyceraldehyde 3-phosphate + D-Fructose 6-phosphate <=> D-Erythrose 4-phosphate + D-Xylulose 5-phosphate. D-Fructose 6-phosphate + D-Glyceraldehyde 3-phosphate <=> D-Erythrose 4-phosphate + D-Xylulose 5-phosphate (R01067, EC 2.2.1.1). Catalysed by transketolase: NQP51_01980, NQP51_05180, NQP51_14060.
* D-Glyceraldehyde 3-phosphate + Sedoheptulose 7-phosphate <=> D-Xylulose 5-phosphate + D-Ribose 5-phosphate. Sedoheptulose 7-phosphate + D-Glyceraldehyde 3-phosphate <=> D-Ribose 5-phosphate + D-Xylulose 5-phosphate (R01641, EC 2.2.1.1). Catalysed by transketolase: NQP51_01980, NQP51_05180, NQP51_14060.
* D-Ribose 5-phosphate <=> 5-Phospho-alpha-D-ribose 1-diphosphate. ATP + D-Ribose 5-phosphate <=> AMP + 5-Phospho-alpha-D-ribose 1-diphosphate (R01049, EC 2.7.6.1). Catalysed by ribose-phosphate pyrophosphokinase: NQP51_12310.
* D-Ribose 5-phosphate <=> D-Ribulose 5-phosphate (R01056, EC 5.3.1.6). Catalysed by ribose 5-phosphate isomerase B: rpiB (NQP51_11735).
* D-Glyceraldehyde 3-phosphate + Sedoheptulose 7-phosphate <=> D-Erythrose 4-phosphate + D-Fructose 6-phosphate. Sedoheptulose 7-phosphate + D-Glyceraldehyde 3-phosphate <=> D-Erythrose 4-phosphate + D-Fructose 6-phosphate (R08575, EC 2.2.1.2). Catalysed by transaldolase: fsa (NQP51_05820), fsa (NQP51_14065).
* D-Fructose 6-phosphate <=> D-Fructose 1,6-bisphosphate. D-Fructose 1,6-bisphosphate + H2O <=> D-Fructose 6-phosphate + Orthophosphate (R00762, EC 3.1.3.11). Catalysed by fructose-1,6-bisphosphatase I: fbp (NQP51_09390).
* D-Fructose 6-phosphate <=> D-Fructose 1,6-bisphosphate. Diphosphate + D-Fructose 6-phosphate <=> Orthophosphate + D-Fructose 1,6-bisphosphate (R00764, EC 2.7.1.90). Catalysed by ATP-dependent phosphofructokinase / diphosphate-dependent phosphofructokinase: NQP51_00385.
* 2-Oxoadipate <=> Glutaryl-CoA. 2-Oxoadipate + CoA + NAD+ <=> Glutaryl-CoA + CO2 + NADH + H+ (R01933, EC 1.2.1.-). Catalysed by dihydrolipoyl dehydrogenase: lpdA; 2-oxoglutarate dehydrogenase E2 component (dihydrolipoamide succinyltransferase): NQP51_00130, odhB.
* Glutaryl-CoA <=> Crotonoyl-CoA. Glutaryl-CoA + Electron-transferring flavoprotein <=> Crotonoyl-CoA + Reduced electron-transferring flavoprotein + CO2 (R02488, EC 1.3.8.6). Catalysed by glutaryl-CoA dehydrogenase: NQP51_13190.
* Indole <=> L-Tryptophan. L-Serine + Indole <=> L-Tryptophan + H2O (R00674, EC 4.2.1.20). Catalysed by tryptophan synthase alpha chain: trpA; tryptophan synthase beta chain: trpB.
* L-Arginine <=> Agmatine. L-Arginine <=> Agmatine + CO2 (R00566, EC 4.1.1.19). Catalysed by arginine decarboxylase: NQP51_03310.
* N1-(3-Aminopropyl)agmatine <=> Spermidine. N1-(3-Aminopropyl)agmatine + H2O <=> Spermidine + Urea (R10347, EC 3.5.3.24). Catalysed by N1-aminopropylagmatine ureohydrolase: speB (NQP51_03305).
* Propanoyl-CoA <=> (S)-Methylmalonyl-CoA. ATP + Propanoyl-CoA + HCO3- <=> ADP + Orthophosphate + (S)-Methylmalonyl-CoA (R01859, EC 6.4.1.3). Catalysed by propionyl-CoA carboxylase beta subunit: NQP51_18175.
* Prephenate <=> 3-(4-Hydroxyphenyl)pyruvate. Prephenate + NAD+ <=> 3-(4-Hydroxyphenyl)pyruvate + CO2 + NADH + H+ (R01728, EC 1.3.1.12). Catalysed by prephenate dehydrogenase: NQP51_14260.
* Isocitrate <=> Oxalosuccinate. Isocitrate + NADP+ <=> Oxalosuccinate + NADPH + H+ (R01899, EC 1.1.1.42). Catalysed by isocitrate dehydrogenase: NQP51_17935.
* Oxalosuccinate <=> 2-Oxoglutarate. Oxalosuccinate <=> 2-Oxoglutarate + CO2 (R00268, EC 1.1.1.42). Catalysed by isocitrate dehydrogenase: NQP51_17935.
* (S)-Malate <=> Oxaloacetate. (S)-Malate + Quinone <=> Oxaloacetate + Hydroquinone (R00361, EC 1.1.5.4). Catalysed by malate dehydrogenase (quinone): mqo (NQP51_04440).
* (S)-Malate <=> Fumarate. (S)-Malate <=> Fumarate + H2O (R01082, EC 4.2.1.2). Catalysed by fumarate hydratase, class II: fumC (NQP51_04510).
* D-Glucose 1-phosphate <=> alpha-D-Glucose 6-phosphate (R00959, EC 5.4.2.2). Catalysed by phosphoglucomutase: NQP51_05845.
* alpha-D-Glucose 6-phosphate <=> beta-D-Glucose 6-phosphate (R02739, EC 5.3.1.9). Catalysed by glucose-6-phosphate isomerase: pgi (NQP51_12440).
* 6-Phospho-D-gluconate <=> D-Ribulose 5-phosphate. 6-Phospho-D-gluconate + NADP+ <=> D-Ribulose 5-phosphate + CO2 + NADPH + H+ (R01528, EC 1.1.1.44). Catalysed by 6-phosphogluconate dehydrogenase: gndA (NQP51_08860).
* 6-Phospho-D-gluconate <=> D-Ribulose 5-phosphate. 6-Phospho-D-gluconate + NAD+ <=> D-Ribulose 5-phosphate + CO2 + NADH + H+ (R10221, EC 1.1.1.343). Catalysed by 6-phosphogluconate dehydrogenase: gndA.
* alpha-D-Glucose 6-phosphate <=> beta-D-Fructose 6-phosphate (R02740, EC 5.3.1.9). Catalysed by glucose-6-phosphate isomerase: pgi.
* alpha-D-Glucose 6-phosphate <=> D-Fructose 6-phosphate (R13199, EC 5.3.1.9). Catalysed by glucose-6-phosphate isomerase: pgi.
* D-Glucose 1-phosphate <=> D-Glucose 6-phosphate (R08639, EC 5.4.2.2). Catalysed by phosphoglucomutase: NQP51_05845.
* D-Glucose 6-phosphate <=> D-Fructose 6-phosphate (R00771, EC 5.3.1.9). Catalysed by glucose-6-phosphate isomerase: pgi.
* Starch <=> D-Glucose 1-phosphate. Starch + Orthophosphate <=> Amylose + D-Glucose 1-phosphate (R02111, EC 2.4.1.1). Catalysed by glycogen phosphorylase: glgP (NQP51_07695); pullulanase: pulA (NQP51_15905).
* Starch <=> Maltose + Dextrin. Starch <=> Dextrin + Maltose (R02112, EC 3.2.1.1). Catalysed by alpha-amylase: NQP51_00350.
* Maltodextrin <=> Maltose. Maltodextrin + H2O <=> Maltose (R11262, EC 3.2.1.1). Catalysed by alpha-amylase: NQP51_00350.
* Succinate <=> Succinyl-CoA. ATP + Succinate + CoA <=> ADP + Orthophosphate + Succinyl-CoA (R00405, EC 6.2.1.5). Catalysed by succinyl-CoA synthetase alpha subunit: sucD (NQP51_01780); succinyl-CoA synthetase beta subunit: sucC (NQP51_17665).
* Succinate <=> Fumarate. Quinone + Succinate <=> Hydroquinone + Fumarate (R02164, EC 1.3.5.1). Catalysed by succinate dehydrogenase flavoprotein subunit: NQP51_11390; succinate dehydrogenase iron-sulfur subunit: NQP51_11385; succinate dehydrogenase cytochrome b subunit: NQP51_11395.
* L-Threonine <=> Glycine. L-Threonine <=> Glycine + Acetaldehyde (R00751, EC 4.1.2.48). Catalysed by threonine aldolase: NQP51_04485.
* L-Threonine <=> 2-Oxobutanoate. L-Threonine <=> 2-Oxobutanoate + Ammonia (R00996, EC 4.3.1.19). Catalysed by threonine dehydratase: ilvA.
* Links Echinenone and 3'-Hydroxyechinenone. Echinenone + 2 Reduced ferredoxin + H+ + Oxygen <=> 3'-Hydroxyechinenone + 2 Oxidized ferredoxin + H2O (R07561, EC 1.14.15.24). Catalysed by beta-carotene 3-hydroxylase: NQP51_04450.
* Links 3'-Hydroxyechinenone and Adonixanthin. 3'-Hydroxyechinenone + 2 Reduced ferredoxin + H+ + Oxygen <=> Adonixanthin + 2 Oxidized ferredoxin + H2O (R07569, EC 1.14.15.24). Catalysed by beta-carotene 3-hydroxylase: NQP51_04450.
* Echinenone <=> 3-Hydroxyechinenone. Echinenone + 2 Reduced ferredoxin + H+ + Oxygen <=> 3-Hydroxyechinenone + 2 Oxidized ferredoxin + H2O (R07562, EC 1.14.15.24). Catalysed by beta-carotene 3-hydroxylase: NQP51_04450.
* 3-Hydroxyechinenone <=> Adonixanthin. 3-Hydroxyechinenone + 2 Reduced ferredoxin + H+ + Oxygen <=> Adonixanthin + 2 Oxidized ferredoxin + H2O (R07570, EC 1.14.15.24). Catalysed by beta-carotene 3-hydroxylase: NQP51_04450.
* Penicillin <=> 6-Aminopenicillanate. Penicillin + H2O <=> Carboxylate + 6-Aminopenicillanate (R02170, EC 3.5.1.11). Catalysed by penicillin G amidase: NQP51_15795.
* Fe-coproporphyrin III <=> Coproporphyrin III. Fe-coproporphyrin III + 2 H+ <=> Coproporphyrin III + Fe2+ (R11329, EC 4.99.1.9). Catalysed by protoporphyrin/coproporphyrin ferrochelatase: hemH.
* Aminofructose 6-phosphate <=> Iminoerythrose 4-phosphate. Aminofructose 6-phosphate + D-Ribose 5-phosphate <=> Iminoerythrose 4-phosphate + Sedoheptulose 7-phosphate (R06590, EC 2.2.1.1). Catalysed by transketolase: NQP51_01980, NQP51_05180, NQP51_14060.
* AMP <=> ADP. ATP + AMP <=> 2 ADP (R00127, EC 2.7.4.3). Catalysed by adenylate kinase: NQP51_15970.
* IMP <=> 1-(5'-Phosphoribosyl)-5-formamido-4-imidazolecarboxamide. IMP + H2O <=> 1-(5'-Phosphoribosyl)-5-formamido-4-imidazolecarboxamide (R01127, EC 3.5.4.10). Catalysed by phosphoribosylaminoimidazolecarboxamide formyltransferase / IMP cyclohydrolase: purH (NQP51_09175).
* IMP <=> Xanthosine 5'-phosphate. IMP + NAD+ + H2O <=> Xanthosine 5'-phosphate + NADH + H+ (R01130, EC 1.1.1.205). Catalysed by IMP dehydrogenase: guaB (NQP51_03840).
* Xanthosine 5'-phosphate <=> Xanthosine. Xanthosine 5'-phosphate + H2O <=> Xanthosine + Orthophosphate (R02719, EC 3.1.3.5). Catalysed by 5'-nucleotidase: NQP51_02130; 5'/3'-nucleotidase: surE (NQP51_09555).
* Xanthosine <=> Xanthine. Xanthosine + Orthophosphate <=> Xanthine + alpha-D-Ribose 1-phosphate (R02297, EC 2.4.2.1). Catalysed by purine-nucleoside phosphorylase: NQP51_15720; purine-nucleoside phosphorylase: deoD (NQP51_08710).
* L-Asparagine <=> L-Aspartate. L-Asparagine + H2O <=> L-Aspartate + Ammonia (R00485, EC 3.5.1.1). Catalysed by L-asparaginase: NQP51_09895; L-asparaginase / beta-aspartyl-peptidase: NQP51_11085.
* Sulfate <=> Adenylyl sulfate. ATP + Sulfate <=> Diphosphate + Adenylyl sulfate (R00529, EC 2.7.7.4). Catalysed by sulfate adenylyltransferase subunit 1: NQP51_08810; sulfate adenylyltransferase subunit 2: cysD (NQP51_08815).
* N-Acetylornithine <=> L-Ornithine. N-Acetylornithine + H2O <=> Acetate + L-Ornithine (R00669, EC 3.5.1.16). Catalysed by acetylornithine deacetylase: NQP51_04405.
* Ethanol <=> Acetaldehyde. Ethanol + NAD+ <=> Acetaldehyde + NADH + H+ (R00754, EC 1.1.1.1). Catalysed by alcohol dehydrogenase: NQP51_17500.
* 5-Phosphoribosylamine <=> 5-Phospho-alpha-D-ribose 1-diphosphate. 5-Phosphoribosylamine + Diphosphate + L-Glutamate <=> L-Glutamine + 5-Phospho-alpha-D-ribose 1-diphosphate + H2O (R01072, EC 2.4.2.14). Catalysed by amidophosphoribosyltransferase: NQP51_08605.
* L-Leucine <=> 4-Methyl-2-oxopentanoate. L-Leucine + 2-Oxoglutarate <=> 4-Methyl-2-oxopentanoate + L-Glutamate (R01090, EC 2.6.1.42). Catalysed by branched-chain amino acid aminotransferase: NQP51_09815, NQP51_17525.
* Butanoyl-CoA <=> Crotonoyl-CoA. Butanoyl-CoA + NAD+ <=> Crotonoyl-CoA + NADH + H+ (R01171, EC 1.3.1.44). Catalysed by enoyl-[acyl-carrier protein] reductase / trans-2-enoyl-CoA reductase (NAD+): NQP51_18015.
* beta-D-Glucose <=> beta-D-Glucose 6-phosphate. Polyphosphate + beta-D-Glucose <=> Polyphosphate + beta-D-Glucose 6-phosphate (R02187, EC 2.7.1.63). Catalysed by polyphosphate glucokinase: NQP51_02845.
* alpha-D-Glucose <=> alpha-D-Glucose 6-phosphate. Polyphosphate + alpha-D-Glucose <=> Polyphosphate + alpha-D-Glucose 6-phosphate (R02189, EC 2.7.1.63). Catalysed by polyphosphate glucokinase: NQP51_02845.
* N-Acetylornithine <=> N-Acetyl-L-glutamate 5-semialdehyde. N-Acetylornithine + 2-Oxoglutarate <=> N-Acetyl-L-glutamate 5-semialdehyde + L-Glutamate (R02283, EC 2.6.1.11). Catalysed by acetylornithine/N-succinyldiaminopimelate aminotransferase: NQP51_02935, NQP51_04380.
* Prunasin <=> Mandelonitrile. Prunasin + H2O <=> Mandelonitrile + D-Glucose (R02558, EC 3.2.1.21). Catalysed by beta-glucosidase: NQP51_00650, NQP51_00960, bglX, NQP51_06470, NQP51_14080, NQP51_14710; beta-glucosidase: NQP51_00925.
* Prunasin <=> Amygdalin. Prunasin + D-Glucose <=> Amygdalin + H2O (R02985, EC 3.2.1.21). Catalysed by beta-glucosidase: NQP51_00650, NQP51_00960, bglX, NQP51_06470, NQP51_14080, NQP51_14710; beta-glucosidase: NQP51_00925.
* (S)-3-Hydroxybutanoyl-CoA <=> Crotonoyl-CoA. (S)-3-Hydroxybutanoyl-CoA <=> Crotonoyl-CoA + H2O (R03026, EC 4.2.1.150). Catalysed by short-chain-enoyl-CoA hydratase: NQP51_13610.
* 5-Phosphoribosylamine <=> 5'-Phosphoribosylglycinamide. ATP + 5-Phosphoribosylamine + Glycine <=> ADP + Orthophosphate + 5'-Phosphoribosylglycinamide (R04144, EC 6.3.4.13). Catalysed by phosphoribosylamine---glycine ligase: purD (NQP51_13275).
* 5'-Phosphoribosylglycinamide <=> 5'-Phosphoribosyl-N-formylglycinamide. 10-Formyltetrahydrofolate + 5'-Phosphoribosylglycinamide <=> Tetrahydrofolate + 5'-Phosphoribosyl-N-formylglycinamide (R04325, EC 2.1.2.2). Catalysed by phosphoribosylglycinamide formyltransferase 1: NQP51_11375.
* 5'-Phosphoribosyl-N-formylglycinamide <=> 2-(Formamido)-N1-(5'-phosphoribosyl)acetamidine. ATP + 5'-Phosphoribosyl-N-formylglycinamide + L-Glutamine + H2O <=> ADP + Orthophosphate + 2-(Formamido)-N1-(5'-phosphoribosyl)acetamidine + L-Glutamate (R04463, EC 6.3.5.3). Catalysed by phosphoribosylformylglycinamidine synthase: purL (NQP51_06630).
* 2-(Formamido)-N1-(5'-phosphoribosyl)acetamidine <=> Aminoimidazole ribotide. ATP + 2-(Formamido)-N1-(5'-phosphoribosyl)acetamidine <=> ADP + Orthophosphate + Aminoimidazole ribotide (R04208, EC 6.3.3.1). Catalysed by phosphoribosylformylglycinamidine cyclo-ligase: NQP51_15550.
* Aminoimidazole ribotide <=> 5-Carboxyamino-1-(5-phospho-D-ribosyl)imidazole. ATP + Aminoimidazole ribotide + HCO3- <=> ADP + Orthophosphate + 5-Carboxyamino-1-(5-phospho-D-ribosyl)imidazole (R07404, EC 6.3.4.18). Catalysed by 5-(carboxyamino)imidazole ribonucleotide synthase: NQP51_10305.
* 5-Carboxyamino-1-(5-phospho-D-ribosyl)imidazole <=> 1-(5-Phospho-D-ribosyl)-5-amino-4-imidazolecarboxylate (R07405, EC 5.4.99.18). Catalysed by 5-(carboxyamino)imidazole ribonucleotide mutase: purE (NQP51_10310).
* 1-(5-Phospho-D-ribosyl)-5-amino-4-imidazolecarboxylate <=> 1-(5'-Phosphoribosyl)-5-amino-4-(N-succinocarboxamide)-imidazole. ATP + 1-(5-Phospho-D-ribosyl)-5-amino-4-imidazolecarboxylate + L-Aspartate <=> ADP + Orthophosphate + 1-(5'-Phosphoribosyl)-5-amino-4-(N-succinocarboxamide)-imidazole (R04591, EC 6.3.2.6). Catalysed by phosphoribosylaminoimidazole-succinocarboxamide synthase: NQP51_18010.
* 1-(5'-Phosphoribosyl)-5-amino-4-(N-succinocarboxamide)-imidazole <=> 1-(5'-Phosphoribosyl)-5-amino-4-imidazolecarboxamide. 1-(5'-Phosphoribosyl)-5-amino-4-(N-succinocarboxamide)-imidazole <=> Fumarate + 1-(5'-Phosphoribosyl)-5-amino-4-imidazolecarboxamide (R04559, EC 4.3.2.2). Catalysed by adenylosuccinate lyase: purB (NQP51_04200).
* 1-(5'-Phosphoribosyl)-5-amino-4-imidazolecarboxamide <=> 1-(5'-Phosphoribosyl)-5-formamido-4-imidazolecarboxamide. 10-Formyltetrahydrofolate + 1-(5'-Phosphoribosyl)-5-amino-4-imidazolecarboxamide <=> Tetrahydrofolate + 1-(5'-Phosphoribosyl)-5-formamido-4-imidazolecarboxamide (R04560, EC 2.1.2.3). Catalysed by phosphoribosylaminoimidazolecarboxamide formyltransferase / IMP cyclohydrolase: purH.
* 2-Octaprenyl-6-methoxy-1,4-benzoquinone <=> 2-Octaprenyl-3-methyl-6-methoxy-1,4-benzoquinone. 2-Octaprenyl-6-methoxy-1,4-benzoquinone + S-Adenosyl-L-methionine <=> 2-Octaprenyl-3-methyl-6-methoxy-1,4-benzoquinone + S-Adenosyl-L-homocysteine (R04990). Catalysed by demethylmenaquinone methyltransferase / 2-methoxy-6-polyprenyl-1,4-benzoquinol methylase: ubiE.
* Sucrose <=> D-Fructose. Sucrose + H2O <=> D-Fructose + D-Glucose (R00801, EC 3.2.1.20). Catalysed by alpha-glucosidase: NQP51_03465, NQP51_09035.
* (S)-3-Methyl-2-oxopentanoic acid + Enzyme N6-(lipoyl)lysine <=> [Dihydrolipoyllysine-residue (2-methylpropanoyl)transferase] S-(2-methylbutanoyl)dihydrolipoyllysine + CO2 (R04225, EC 1.2.4.4). Catalysed by 2-oxoisovalerate dehydrogenase E1 component: NQP51_02390.
* Prephytoene diphosphate <=> all-trans-Phytoene + Diphosphate (R07270, EC 2.5.1.32). Catalysed by 15-cis-phytoene synthase: NQP51_04455.
* Enzyme N6-(dihydrolipoyl)lysine + NAD+ <=> Enzyme N6-(lipoyl)lysine + NADH + H+ (R07618, EC 1.8.1.4). Catalysed by dihydrolipoyl dehydrogenase: lpdA.

Modules complete in this genome
* Lysine biosynthesis, DAP aminotransferase pathway, aspartate => lysine (M00527)
* Valine/isoleucine biosynthesis, pyruvate => valine / 2-oxobutanoate => isoleucine (M00019)
* Cysteine biosynthesis, serine => cysteine (M00021)
* Tryptophan biosynthesis, chorismate => tryptophan (M00023)
* C10-C20 isoprenoid biosynthesis, bacteria (M00364)
* Histidine biosynthesis, PRPP => histidine (M00026)
* Threonine biosynthesis, aspartate => homoserine => threonine (M00018)
* Heme biosynthesis, plants and bacteria, glutamate => heme (M00121)
* Lycopene biosynthesis, geranylgeranyl-PP => lycopene (M00097)
* Leucine biosynthesis, 2-oxoisovalerate => 2-oxoisocaproate (M00432)
* dTDP-L-Rha biosynthesis, Glc-1P => dTDP-L-Rha (M00793)
* Zeaxanthin biosynthesis, lycopene => beta-carotene => zeaxanthin (M01045)
